Pathway: Degradation of aromatic compounds - Microbacterium arborescens
KEGG pathway mark01220
Organism: Microbacterium arborescens (Prokaryotes > Bacteria > Actinomycetota > Microbacterium)
Derived from the reference map by orthology, which does not show that the pathway is active here.
Class: Pathway map

[Homoprotocatechuate degradation, homoprotocatechuate => 2-oxohept-3-enedioate (module M00533, partly present)]
1. 3,4-Dihydroxyphenylacetate => 2-Hydroxy-5-carboxymethylmuconate semialdehyde. Reaction R03303. No gene is listed for this step.
2. 2-Hydroxy-5-carboxymethylmuconate semialdehyde => 5-Carboxymethyl-2-hydroxymuconate. 2-Hydroxy-5-carboxymethylmuconate semialdehyde + NAD+ + H2O <=> 5-Carboxymethyl-2-hydroxymuconate + NADH + H+ (R04418, EC 1.2.1.60). Catalysed by 5-carboxymethyl-2-hydroxymuconic-semialdehyde dehydrogenase: hpaE (QUC20_03085).
3. 5-Carboxymethyl-2-hydroxymuconate => 5-Carboxy-2-oxohept-3-enedioate. Reaction R04379. No gene is listed for this step.
4. 5-Carboxy-2-oxohept-3-enedioate => 2-Hydroxyhepta-2,4-dienedioate. 5-Carboxy-2-oxohept-3-enedioate <=> 2-Hydroxyhepta-2,4-dienedioate + CO2 (R04380, EC 4.1.1.68). Catalysed by 5-oxopent-3-ene-1,2,5-tricarboxylate decarboxylase / 2-hydroxyhepta-2,4-diene-1,7-dioate isomerase: QUC20_03095.
5. 2-Hydroxyhepta-2,4-dienedioate => 2-Oxohept-3-enedioate. 2-Oxohept-3-enedioate <=> 2-Hydroxyhepta-2,4-dienedioate (R04134, EC 5.3.3.-). Catalysed by 5-oxopent-3-ene-1,2,5-tricarboxylate decarboxylase / 2-hydroxyhepta-2,4-diene-1,7-dioate isomerase: QUC20_03095.

[Further reactions]
- Catechol => 2-Hydroxymuconate semialdehyde. Catechol + Oxygen <=> 2-Hydroxymuconate semialdehyde (R00816, EC 1.13.11.2). Catalysed by catechol 2,3-dioxygenase: QUC20_00800.
- Acetaldehyde => Acetyl-CoA. Acetaldehyde + CoA + NAD+ <=> Acetyl-CoA + NADH + H+ (R00228, EC 1.2.1.10). Catalysed by acetaldehyde dehydrogenase / alcohol dehydrogenase: adhE (QUC20_05665).
- 4-Methylcatechol => 2-Hydroxy-5-methyl-cis,cis-muconic semialdehyde. 4-Methylcatechol + Oxygen <=> 2-Hydroxy-5-methyl-cis,cis-muconic semialdehyde (R05295, EC 1.13.11.2). Catalysed by catechol 2,3-dioxygenase: QUC20_00800.
- trans-Cinnamate => cis-3-(3-Carboxyethenyl)-3,5-cyclohexadiene-1,2-diol. trans-Cinnamate + Oxygen + NADH + H+ <=> cis-3-(3-Carboxyethenyl)-3,5-cyclohexadiene-1,2-diol + NAD+ (R06783, EC 1.14.12.19). Catalysed by 3-phenylpropionate/trans-cinnamate dioxygenase ferredoxin component: QUC20_06165.
- 4-Methylbenzyl alcohol => p-Tolualdehyde. 4-Methylbenzyl alcohol + NAD+ <=> p-Tolualdehyde + NADH + H+ (R05282, EC 1.1.1.90). Catalysed by aryl-alcohol dehydrogenase: QUC20_11190.
- 2-Methylbenzyl alcohol => 2-Methylbenzaldehyde. 2-Methylbenzyl alcohol + NAD+ <=> 2-Methylbenzaldehyde + NADH + H+ (R05348, EC 1.1.1.90). Catalysed by aryl-alcohol dehydrogenase: QUC20_11190.
- 3-Methylbenzyl alcohol => 3-Methylbenzaldehyde. 3-Methylbenzyl alcohol + NAD+ <=> 3-Methylbenzaldehyde + NADH + H+ (R05347, EC 1.1.1.90). Catalysed by aryl-alcohol dehydrogenase: QUC20_11190.
- Benzyl alcohol => Benzaldehyde. Benzyl alcohol + NAD+ <=> Benzaldehyde + NADH + H+ (R01763, EC 1.1.1.90). Catalysed by aryl-alcohol dehydrogenase: QUC20_11190.
- 2-Hydroxycyclohexane-1-carbonyl-CoA => 2-Oxocyclohexane-1-carbonyl-CoA. 2-Hydroxycyclohexane-1-carbonyl-CoA + NAD+ <=> 2-Oxocyclohexane-1-carbonyl-CoA + NADH + H+ (R05582, EC 1.1.1.-). Catalysed by 2-hydroxycyclohexanecarboxyl-CoA dehydrogenase: QUC20_00940.
- 2,3-Dihydroxytoluene => 2-Hydroxy-6-keto-2,4-heptadienoate. 2,3-Dihydroxytoluene + Oxygen <=> 2-Hydroxy-6-keto-2,4-heptadienoate (R04089, EC 1.13.11.2). Catalysed by catechol 2,3-dioxygenase: QUC20_00800.
- Adipate semialdehyde => Adipate. Adipate semialdehyde + NADP+ + H2O <=> Adipate + NADPH + H+ (R05099, EC 1.2.1.4). Catalysed by NADP-dependent aldehyde dehydrogenase: QUC20_02590, QUC20_14930.
- 3-Vinylcatechol => 2-Hydroxy-6-oxoocta-2,4,7-trienoate. 3-Vinylcatechol + Oxygen <=> 2-Hydroxy-6-oxoocta-2,4,7-trienoate (R05404, EC 1.13.11.2). Catalysed by catechol 2,3-dioxygenase: QUC20_00800.
- Phenylpropanoate => cis-3-(Carboxy-ethyl)-3,5-cyclo-hexadiene-1,2-diol. Phenylpropanoate + Oxygen + NADH + H+ <=> cis-3-(Carboxy-ethyl)-3,5-cyclo-hexadiene-1,2-diol + NAD+ (R06782, EC 1.14.12.19). Catalysed by 3-phenylpropionate/trans-cinnamate dioxygenase ferredoxin component: QUC20_06165.
- 1-Hydroxymethylnaphthalene => 1-Naphthaldehyde. 1-Hydroxymethylnaphthalene + NAD+ <=> 1-Naphthaldehyde + NADH + H+ (R06917, EC 1.1.1.1). Catalysed by acetaldehyde dehydrogenase / alcohol dehydrogenase: adhE.
- (2-Naphthyl)methanol => 2-Naphthaldehyde. (2-Naphthyl)methanol + NAD+ <=> 2-Naphthaldehyde + NADH + H+ (R06927, EC 1.1.1.1). Catalysed by acetaldehyde dehydrogenase / alcohol dehydrogenase: adhE.
